iIS312_20260219_3985 (ranaabarghout/kinGEMs): Sphingolipid metabolism
Organism: an organism or community that the file does not name
5 reactions and 10 genes.
The model file names no subsystems; reactions are grouped by the subsystem or pathway that their identifiers have in BiGG, VMH, KEGG or MetaCyc, so a group may be only a fragment of its pathway.

1. Serine C-palmitoyltransferase
   H+ + Palmitoyl-CoA (n-C16:0CoA) + L-Serine → 3 Dehydrosphinganine + CO2 + Coenzyme A  (endoplasmic reticulum)
   Genes: TCDM_02494 or TCDM_03696

2. 3-Dehydrosphinganine reductase
   3 Dehydrosphinganine + H+ + Nicotinamide adenine dinucleotide phosphate - reduced → Nicotinamide adenine dinucleotide phosphate + Sphinganine  (endoplasmic reticulum)
   Genes: TCDM_03694

3. Sphinganine phosphate lyase
   Sphinganine 1 phosphate → Ethanolamine phosphate + Hexadecanal  (endoplasmic reticulum)
   Genes: TCDM_06359

4. Sphingoid base-phosphate phosphatase (sphingosine 1-phosphate)
   H2O + Sphingosine 1-phosphate → H+ + Phosphate + Sphingosine cytosol  (cytosol)
   Genes: TCDM_01880 or TCDM_02336 or TCDM_02337 or TCDM_11157

5. Sphingosine kinase 2
   ATP + Sphingosine cytosol → ADP + Sphingosine 1-phosphate  (endoplasmic reticulum)
   Genes: TCDM_01320 or TCDM_01321

Genes: TCDM_02494, TCDM_03696, TCDM_03694, TCDM_06359, TCDM_01880, TCDM_02336, TCDM_02337, TCDM_11157, TCDM_01320, TCDM_01321